One subsystem of BR_RA_Cellulose (itsamit/BovineGut), a genome-scale metabolic model of an organism or community that the file does not name: 48 reactions and 53 genes.
The model file names no subsystems; reactions are grouped by the subsystem or pathway that their identifiers have in BiGG, VMH, KEGG or MetaCyc, so a group may be only a fragment of its pathway.

reaction | equation | compartment | EC | gene rule | PMID
ATP:L-aspartate 4-phosphotransferase | ATP + L-Aspartate <-> 4-Phospho-L-aspartate + ADP | c0br | 2.7.2.4 | fig|6666666.1104739.peg.1039 or fig|6666666.1104739.peg.1040 | -
L-Aspartate-4-semialdehyde:NADP+ oxidoreductase (phosphorylating) | NADPH + H+ + 4-Phospho-L-aspartate -> NADP + Phosphate + L-Aspartate4-semialdehyde | c0br | 1.2.1.11 | fig|6666666.1104739.peg.1038 or fig|6666666.1104739.peg.1038 | -
L-Homoserine:NAD+ oxidoreductase | L-Homoserine + NAD <-> L-Aspartate4-semialdehyde + NADH + H+ | c0br | 1.1.1.3 | fig|6666666.1104739.peg.1425 or fig|6666666.1104739.peg.1425 | -
L-Homoserine:NADP+ oxidoreductase | NADP + L-Homoserine <-> NADPH + H+ + L-Aspartate4-semialdehyde | c0br | 1.1.1.3 | fig|6666666.1104739.peg.1425 or fig|6666666.1104739.peg.1425 | -
ATP:L-homoserine O-phosphotransferase | ATP + L-Homoserine <-> O-Phospho-L-homoserine + ADP + H+ | c0br | 2.7.1.39 | fig|6666666.1104739.peg.900 or fig|6666666.1104739.peg.1426 or fig|6666666.1104739.peg.1328 | -
O phospho L homoserine phosphate lyase adding waterL threonine forming | H2O + O-Phospho-L-homoserine <-> Phosphate + L-Threonine | c0br | 4.2.3.1, 4.2.99.2 | fig|6666666.1104739.peg.336 | -
L threonine ammonia lyase 2 oxobutanoate forming | L-Threonine -> 2-Oxobutyrate + NH3 | c0br | 4.3.1.19 | fig|6666666.1104739.peg.1278 | -
L threonine acetaldehyde lyase glycine forming | L-Threonine <-> Glycine + Acetaldehyde | c0br | 4.1.2.5 | fig|6666666.1104739.peg.784 | -
5,10-Methylenetetrahydrofolate:glycine hydroxymethyltransferase | H2O + Glycine + 5-10-Methylenetetrahydrofolate <-> Tetrahydrofolate + L-Serine | c0br | 2.1.2.1 | fig|6666666.1104739.peg.338 | -
L-serine ammonia-lyase | L-Serine -> NH3 + Pyruvate | c0br | 4.2.1.13, 4.3.1.17, 4.3.1.19 | (fig|6666666.1104739.peg.118) and (fig|6666666.1104739.peg.118) | -
L-Serine:pyruvate aminotransferase | Pyruvate + L-Serine <-> Hydroxypyruvate + L-Alanine | c0br | 2.6.1.51 | (fig|6666666.1104739.peg.1377) and (fig|6666666.1104739.peg.1377) | -
L serine hydro lyase adding hydrogen sulfide L cysteine forming | L-Serine + H+ + H2S <-> H2O + L-Cysteine | c0br | 4.2.1.22 | fig|6666666.1104739.peg.718 | -
L serine hydro lyase adding 1 C indol 3 ylglycerol 3 phosphate L tryptophan and glyceraldehyde 3 phosphate forming | L-Serine + Indoleglycerol phosphate -> H2O + L-Tryptophan + Glyceraldehyde3-phosphate | c0br | 4.2.1.20 | (fig|6666666.1104739.peg.272) and (fig|6666666.1104739.peg.271) | -
L-serine hydro-lyase (adding homocysteine; L-cystathionine-forming) | L-Serine <-> H2O + (2R)-2-azaniumyl-4-{[(2R)-2-azaniumyl-2-carboxylatoethyl]sulfanyl}butanoate | c0br | 4.2.1.22 | - | -
S aminomethyldihydrolipoylprotein 6S tetrahydrofolate aminomethyltransferase ammonia forming | S-Aminomethyldihydrolipoylprotein + Tetrahydrofolate -> NH3 + 5-10-Methylenetetrahydrofolate + Dihydrolipolprotein | c0br | 2.1.2.10 | unknown gene and (fig|6666666.1104739.peg.1845) | -
dihydrolipoylprotein:NAD+ oxidoreductase | Dihydrolipolprotein + NAD <-> Lipoylprotein + NADH + H+ | c0br | 1.8.1.4 | fig|6666666.1104739.peg.1524 or ((fig|6666666.1104739.peg.1845) and unknown genes and (fig|6666666.1104739.peg.1845) and unknown gene) | -
L-Arginine:glycine amidinotransferase | Glycine + L-Arginine <-> Glycocyamine + Ornithine | c0br | 2.1.4.1 | fig|6666666.1104739.peg.395 | -
Succinyl-CoA:glycine C-succinyl-transferase(decarboxylating) | Glycine + H+ + Succinyl-CoA -> CoA + CO2 + 5-Aminolevulinate | c0br | 2.3.1.37 | - | -
O phospho L serine phosphohydrolase | phosphoserine + H2O -> Phosphate + L-Serine | c0br | 3.1.3.3 | fig|6666666.1104739.peg.808 | -
rxn12191 | NADP + Choline <-> Betaine aldehyde + NADPH + H+ | c0br | 1.1.1.-, 1.1.1.1 | fig|6666666.1104739.peg.953 | -
choline dehydrogenase | NAD + Choline <-> NADH + H+ + Betaine aldehyde | c0br | 1.1.1.1 | fig|6666666.1104739.peg.953 | -
L cystathionine cysteine lyase deaminating 2 oxobutanoate forming | H2O + Cystathionine -> NH3 + L-Cysteine + 2-Oxobutyrate | c0br | 4.4.1.1 | fig|6666666.1104739.peg.719 or fig|6666666.1104739.peg.751 | -
3-Phosphoserine:2-oxoglutarate aminotransferase | 2-Oxoglutarate + phosphoserine <-> L-Glutamate + 3-Phosphonooxypyruvate | c0br | 2.6.1.52 | fig|6666666.1104739.peg.882 | -
3-Phospho-D-glycerate:NAD+ 2-oxidoreductase | NAD + 3-Phosphoglycerate <-> 3-Phosphonooxypyruvate + NADH + H+ | c0br | 1.1.1.95 | fig|6666666.1104739.peg.743 or fig|6666666.1104739.peg.585 or fig|6666666.1104739.peg.965 | -
ATP:L-aspartate 4-phosphotransferase | ATP + L-Aspartate <-> 4-Phospho-L-aspartate + ADP | c0ra | 2.7.2.4 | fig|6666666.1104744.peg.3366 or fig|6666666.1104744.peg.2253 | -
L-Aspartate-4-semialdehyde:NADP+ oxidoreductase (phosphorylating) | NADPH + H+ + 4-Phospho-L-aspartate -> NADP + Phosphate + L-Aspartate4-semialdehyde | c0ra | 1.2.1.11 | fig|6666666.1104744.peg.2404 or fig|6666666.1104744.peg.2404 | -
L-Homoserine:NAD+ oxidoreductase | L-Homoserine + NAD <-> L-Aspartate4-semialdehyde + NADH + H+ | c0ra | 1.1.1.3 | fig|6666666.1104744.peg.3414 or fig|6666666.1104744.peg.3366 or fig|6666666.1104744.peg.3414 or fig|6666666.1104744.peg.3366 | -
L-Homoserine:NADP+ oxidoreductase | NADP + L-Homoserine <-> NADPH + H+ + L-Aspartate4-semialdehyde | c0ra | 1.1.1.3 | fig|6666666.1104744.peg.3366 or fig|6666666.1104744.peg.3414 or fig|6666666.1104744.peg.3414 or fig|6666666.1104744.peg.3366 | -
ATP:(R)-glycerate 3-phosphotransferase | Glycerate + ATP <-> 3-Phosphoglycerate + ADP + H+ | c0ra | 2.7.1.31 | fig|6666666.1104744.peg.797 or fig|6666666.1104744.peg.3453 | -
3-Phospho-D-glycerate:NAD+ 2-oxidoreductase | NAD + 3-Phosphoglycerate <-> 3-Phosphonooxypyruvate + NADH + H+ | c0ra | 1.1.1.95 | fig|6666666.1104744.peg.3312 or fig|6666666.1104744.peg.1113 | -
3-Phosphoserine:2-oxoglutarate aminotransferase | 2-Oxoglutarate + phosphoserine <-> L-Glutamate + 3-Phosphonooxypyruvate | c0ra | 2.6.1.52 | fig|6666666.1104744.peg.1111 | -
ATP:L-homoserine O-phosphotransferase | ATP + L-Homoserine <-> O-Phospho-L-homoserine + ADP + H+ | c0ra | 2.7.1.39 | fig|6666666.1104744.peg.1937 or fig|6666666.1104744.peg.265 | -
O phospho L homoserine phosphate lyase adding waterL threonine forming | H2O + O-Phospho-L-homoserine -> Phosphate + L-Threonine | c0ra | 4.2.3.1, 4.2.99.2 | fig|6666666.1104744.peg.4050 | -
L threonine ammonia lyase 2 oxobutanoate forming | L-Threonine -> 2-Oxobutyrate + NH3 | c0ra | 4.3.1.19 | fig|6666666.1104744.peg.3281 | -
L-threonine acetaldehyde-lyase (glycine-forming) | L-Threonine <-> Glycine + Acetaldehyde | c0ra | 4.1.2.5 | - | -
5,10-Methylenetetrahydrofolate:glycine hydroxymethyltransferase | H2O + Glycine + 5-10-Methylenetetrahydrofolate <-> Tetrahydrofolate + L-Serine | c0ra | 2.1.2.1 | fig|6666666.1104744.peg.2215 | -
L serine hydro lyase adding hydrogen sulfide L cysteine forming | L-Serine + H+ + H2S <-> H2O + L-Cysteine | c0ra | 4.2.1.22 | fig|6666666.1104744.peg.2628 | -
L serine hydro lyase adding 1 C indol 3 ylglycerol 3 phosphate L tryptophan and glyceraldehyde 3 phosphate forming | L-Serine + Indoleglycerol phosphate -> H2O + L-Tryptophan + Glyceraldehyde3-phosphate | c0ra | 4.2.1.20 | (fig|6666666.1104744.peg.1862) and (fig|6666666.1104744.peg.1863) | -
L-serine hydro-lyase (adding homocysteine; L-cystathionine-forming) | L-Serine + Homocysteine <-> (2R)-2-azaniumyl-4-{[(2R)-2-azaniumyl-2-carboxylatoethyl]sulfanyl}butanoate | c0ra | 4.2.1.22 | - | -
S aminomethyldihydrolipoylprotein 6S tetrahydrofolate aminomethyltransferase ammonia forming | S-Aminomethyldihydrolipoylprotein + Tetrahydrofolate -> Dihydrolipolprotein + NH3 + 5-10-Methylenetetrahydrofolate | c0ra | 2.1.2.10 | fig|6666666.1104744.peg.285 | -
L-Arginine:glycine amidinotransferase | Glycine + L-Arginine <-> Glycocyamine + Ornithine | c0ra | 2.1.4.1 | fig|6666666.1104744.peg.1749 | -
Succinyl-CoA:glycine C-succinyl-transferase(decarboxylating) | Glycine + Succinyl-CoA -> 5-Aminolevulinate + CO2 + CoA | c0ra | 2.3.1.37 | - | -
O phospho L serine phosphohydrolase | phosphoserine + H2O -> Phosphate + L-Serine | c0ra | 3.1.3.3 | fig|6666666.1104744.peg.1937 | -
rxn12191 | Choline + NADP <-> Betaine aldehyde + NADPH + H+ | c0ra | 1.1.1.-, 1.1.1.1 | fig|6666666.1104744.peg.3437 or fig|6666666.1104744.peg.3371 or fig|6666666.1104744.peg.3680 | -
choline dehydrogenase | NAD + Choline <-> NADH + H+ + Betaine aldehyde | c0ra | 1.1.1.1 | fig|6666666.1104744.peg.3437 or fig|6666666.1104744.peg.3371 or fig|6666666.1104744.peg.3680 | -
L cystathionine cysteine lyase deaminating 2 oxobutanoate forming | H2O + Cystathionine -> NH3 + L-Cysteine + 2-Oxobutyrate | c0ra | 4.4.1.1 | fig|6666666.1104744.peg.2629 | -
ATP:(R)-glycerate 3-phosphotransferase | Glycerate + ATP <-> 3-Phosphoglycerate + ADP + H+ | c0br | 2.7.1.31 | fig|6666666.1104739.peg.1247 or fig|6666666.1104739.peg.9 | -
D-Glycerate-3-phosphate phosphohydrolase | H2O + 3-Phosphoglycerate <-> Phosphate + Glycerate | c0br | 3.1.3.38 | fig|6666666.1104739.peg.323 | -

Genes: fig|6666666.1104739.peg.118, fig|6666666.1104739.peg.1524, fig|6666666.1104739.peg.1845, fig|6666666.1104739.peg.1039, fig|6666666.1104739.peg.1040, fig|6666666.1104739.peg.1247, fig|6666666.1104739.peg.9, fig|6666666.1104739.peg.338, fig|6666666.1104739.peg.323, fig|6666666.1104739.peg.1425, fig|6666666.1104739.peg.1038, fig|6666666.1104739.peg.1278, fig|6666666.1104739.peg.1377, fig|6666666.1104739.peg.900, fig|6666666.1104739.peg.1426, fig|6666666.1104739.peg.1328, fig|6666666.1104739.peg.395, fig|6666666.1104739.peg.808, fig|6666666.1104739.peg.953, fig|6666666.1104739.peg.336, fig|6666666.1104739.peg.718, fig|6666666.1104739.peg.743, fig|6666666.1104739.peg.585, fig|6666666.1104739.peg.965, fig|6666666.1104739.peg.719, fig|6666666.1104739.peg.751, fig|6666666.1104739.peg.784, fig|6666666.1104739.peg.272, fig|6666666.1104739.peg.271, fig|6666666.1104739.peg.882, fig|6666666.1104744.peg.3366, fig|6666666.1104744.peg.2253, fig|6666666.1104744.peg.797, fig|6666666.1104744.peg.3453, fig|6666666.1104744.peg.2215, fig|6666666.1104744.peg.3414, fig|6666666.1104744.peg.2404, fig|6666666.1104744.peg.3281, fig|6666666.1104744.peg.1937, fig|6666666.1104744.peg.265, fig|6666666.1104744.peg.1749, fig|6666666.1104744.peg.3437, fig|6666666.1104744.peg.3371, fig|6666666.1104744.peg.3680, fig|6666666.1104744.peg.4050, fig|6666666.1104744.peg.2628, fig|6666666.1104744.peg.3312, fig|6666666.1104744.peg.1113, fig|6666666.1104744.peg.285, fig|6666666.1104744.peg.2629, fig|6666666.1104744.peg.1862, fig|6666666.1104744.peg.1863, fig|6666666.1104744.peg.1111

Subsystem: Glycine, serine and threonine metabolism